AGORA2 Salmonella enterica subsp enterica serovar Enteritidis str CDC 2010K 1565: Tetrahydrobiopterin metabolism
Organism: Salmonella enterica subsp enterica serovar Enteritidis str CDC 2010K 1565
3 reactions and 2 genes.

1. 6, 7-Dihydropteridine Reductase (DHPR), EC 1.5.1.34
   6,7-dihydrobiopterin + proton + Nicotinamide adenine dinucleotide - reduced => Nicotinamide adenine dinucleotide + 5,6,7,8-tetrahydrobiopterin  (cytosol)
   Genes: SEEE1565_RS45040

2. GTP Cyclohydrolase I (GTPCI), EC 3.5.4.16
   GTP + Water => 7,8-dihydroneopterin 3-triphosphate(4-) + Formate + proton  (cytosol)
   Genes: 886719.3.516_1.peg

3. NADPH:6, 7-Dihydropteridine Oxidoreductase Ec:1.5.1.34 (r0398)
   6,7-dihydrobiopterin + proton + Nicotinamide adenine dinucleotide phosphate - reduced => Nicotinamide adenine dinucleotide phosphate + 5,6,7,8-tetrahydrobiopterin  (cytosol)
   Genes: SEEE1565_RS45040

Genes: SEEE1565_RS45040, 886719.3.516_1.peg